796 (emmaatlls/git_repository_emma): Aromatic Compounds Degradation, Nicotinic acid pathway
Organism: an organism or community that the file does not name
6 reactions and 4 genes.
The model file names no subsystems; reactions are grouped by the subsystem or pathway that their identifiers have in BiGG, VMH, KEGG or MetaCyc, so a group may be only a fragment of its pathway.

1. Nicotinic acid 6 Hydroxylase (NACHY)
   Nicotinate + 0.5 O2 → 6-Hydroxynicotinate  (cytosol)
   Genes: CPMLCC_01987 and CPMLCC_03380

2. 6 hydroxynicotinic acid monooxygenase (6HNACMO), EC 1.14.13.114
   6-Hydroxynicotinate + 2 H+ + NADH + O2 → CO2 + 2,5-Dihydroxypyridine + H2O + NAD+  (cytosol)

3. 2 5 dihydroxypyridine dioxygenase (PYRDOX), EC 1.13.11.9
   2,5-Dihydroxypyridine + O2 → H+ + N-Formyl maleamic acid  (cytosol)

4. N Formyl maleate deformylase (NFMLDF), EC 3.5.1.106
   H2O + N-Formyl maleamic acid → Formate + H+ + Maleamate  (cytosol)
   Genes: CPMLCC_01940

5. Pyrazinamidase (PYRZAM), EC 3.5.1.107
   H2O + Maleamate → Maleate + Ammonium  (cytosol)
   Genes: CPMLCC_00825

6. Maleate cis trans isomerase (MALEI), EC 5.2.1.1
   Maleate ⇌ Fumarate  (cytosol)